A KEGG organism pathway
Organism: Cupriavidus cauae (Prokaryotes > Bacteria > Betaproteobacteria > Cupriavidus)
Derived from the reference map by orthology, which does not show that the pathway is active here.

[Reaction sequence 1]
1. Pyruvate => (S)-2-Acetolactate. (S)-2-Acetolactate + CO2 <=> 2 Pyruvate (R00226, EC 2.2.1.6). Catalysed by acetolactate synthase I/II/III large subunit: KZ686_08530, KZ686_16625, KZ686_18465, KZ686_19470; acetolactate synthase I/III small subunit: ilvN (KZ686_08535).
2. (S)-2-Acetolactate <=> 3-Hydroxy-3-methyl-2-oxobutanoic acid (R05071, EC 1.1.1.86). Catalysed by ketol-acid reductoisomerase: ilvC (KZ686_08540).
3. 3-Hydroxy-3-methyl-2-oxobutanoic acid => (R)-2,3-Dihydroxy-3-methylbutanoate. (R)-2,3-Dihydroxy-3-methylbutanoate + NADP+ <=> 3-Hydroxy-3-methyl-2-oxobutanoic acid + NADPH + H+ (R04440, EC 1.1.1.86). Catalysed by ketol-acid reductoisomerase: ilvC.
- Alternative to steps 2-3: (S)-2-Acetolactate => (R)-2,3-Dihydroxy-3-methylbutanoate. (R)-2,3-Dihydroxy-3-methylbutanoate + NADP+ <=> (S)-2-Acetolactate + NADPH + H+ (R04439, EC 1.1.1.86). Catalysed by ketol-acid reductoisomerase: ilvC.
4. (R)-2,3-Dihydroxy-3-methylbutanoate => 3-Methyl-2-oxobutanoic acid. (R)-2,3-Dihydroxy-3-methylbutanoate <=> 3-Methyl-2-oxobutanoic acid + H2O (R04441, EC 4.2.1.9). Catalysed by dihydroxy-acid dehydratase: ilvD (KZ686_06335).
5. 3-Methyl-2-oxobutanoic acid <=> L-Valine. L-Valine + 2-Oxoglutarate <=> 3-Methyl-2-oxobutanoic acid + L-Glutamate (R01214, EC 2.6.1.42). Catalysed by branched-chain amino acid aminotransferase: KZ686_15355.
6. New starting compound: 2-Oxobutanoate => (S)-2-Aceto-2-hydroxybutanoate. Pyruvate + 2-Oxobutanoate <=> (S)-2-Aceto-2-hydroxybutanoate + CO2 (R08648, EC 2.2.1.6). Catalysed by acetolactate synthase I/II/III large subunit: KZ686_08530, KZ686_16625, KZ686_18465, KZ686_19470; acetolactate synthase I/III small subunit: ilvN.
7. (S)-2-Aceto-2-hydroxybutanoate <=> (R)-3-Hydroxy-3-methyl-2-oxopentanoate (R05069, EC 1.1.1.86). Catalysed by ketol-acid reductoisomerase: ilvC.
8. (R)-3-Hydroxy-3-methyl-2-oxopentanoate => (R)-2,3-Dihydroxy-3-methylpentanoate. (R)-2,3-Dihydroxy-3-methylpentanoate + NADP+ <=> (R)-3-Hydroxy-3-methyl-2-oxopentanoate + NADPH + H+ (R05068, EC 1.1.1.86). Catalysed by ketol-acid reductoisomerase: ilvC.
9. (R)-2,3-Dihydroxy-3-methylpentanoate => (S)-3-Methyl-2-oxopentanoic acid. (R)-2,3-Dihydroxy-3-methylpentanoate <=> (S)-3-Methyl-2-oxopentanoic acid + H2O (R05070, EC 4.2.1.9). Catalysed by dihydroxy-acid dehydratase: ilvD.
10. (S)-3-Methyl-2-oxopentanoic acid <=> L-Isoleucine. L-Isoleucine + 2-Oxoglutarate <=> (S)-3-Methyl-2-oxopentanoic acid + L-Glutamate (R02199, EC 2.6.1.42). Catalysed by branched-chain amino acid aminotransferase: KZ686_15355.

[Reaction sequence 2]
1. L-Aspartate => 4-Phospho-L-aspartate. ATP + L-Aspartate <=> ADP + 4-Phospho-L-aspartate (R00480, EC 2.7.2.4). Catalysed by aspartate kinase: KZ686_09370.
2. 4-Phospho-L-aspartate => L-Aspartate 4-semialdehyde. L-Aspartate 4-semialdehyde + Orthophosphate + NADP+ <=> 4-Phospho-L-aspartate + NADPH + H+ (R02291, EC 1.2.1.11). Catalysed by aspartate-semialdehyde dehydrogenase: asd (KZ686_14225).
3. L-Aspartate 4-semialdehyde => (2S,4S)-4-Hydroxy-2,3,4,5-tetrahydrodipicolinate. L-Aspartate 4-semialdehyde + Pyruvate <=> (2S,4S)-4-Hydroxy-2,3,4,5-tetrahydrodipicolinate + H2O (R10147, EC 4.3.3.7). Catalysed by 4-hydroxy-tetrahydrodipicolinate synthase: dapA (KZ686_09280), KZ686_12985, KZ686_23650.
4. (2S,4S)-4-Hydroxy-2,3,4,5-tetrahydrodipicolinate => 2,3,4,5-Tetrahydrodipicolinate. 2,3,4,5-Tetrahydrodipicolinate + NAD+ + H2O <=> (2S,4S)-4-Hydroxy-2,3,4,5-tetrahydrodipicolinate + NADH + H+ (R04198, EC 1.17.1.8). Catalysed by 4-hydroxy-tetrahydrodipicolinate reductase: dapB (KZ686_00925), dapB (KZ686_01825). Alternatively: 2,3,4,5-Tetrahydrodipicolinate + NADP+ + H2O <=> (2S,4S)-4-Hydroxy-2,3,4,5-tetrahydrodipicolinate + NADPH + H+ (R04199, EC 1.17.1.8). Catalysed by 4-hydroxy-tetrahydrodipicolinate reductase: dapB.
5. 2,3,4,5-Tetrahydrodipicolinate => N-Succinyl-2-L-amino-6-oxoheptanedioate. Succinyl-CoA + 2,3,4,5-Tetrahydrodipicolinate + H2O <=> CoA + N-Succinyl-2-L-amino-6-oxoheptanedioate (R04365, EC 2.3.1.117). Catalysed by 2,3,4,5-tetrahydropyridine-2,6-dicarboxylate N-succinyltransferase: dapD (KZ686_12395).
6. N-Succinyl-2-L-amino-6-oxoheptanedioate => N-Succinyl-LL-2,6-diaminoheptanedioate. N-Succinyl-LL-2,6-diaminoheptanedioate + 2-Oxoglutarate <=> N-Succinyl-2-L-amino-6-oxoheptanedioate + L-Glutamate (R04475, EC 2.6.1.17). Catalysed by acetylornithine/N-succinyldiaminopimelate aminotransferase: KZ686_00375; N-succinyldiaminopimelate aminotransferase: dapC (KZ686_12390).
7. N-Succinyl-LL-2,6-diaminoheptanedioate => LL-2,6-Diaminoheptanedioate. N-Succinyl-LL-2,6-diaminoheptanedioate + H2O <=> Succinate + LL-2,6-Diaminoheptanedioate (R02734, EC 3.5.1.18). Catalysed by succinyl-diaminopimelate desuccinylase: dapE (KZ686_12410).
8. LL-2,6-Diaminoheptanedioate <=> meso-2,6-Diaminoheptanedioate (R02735, EC 5.1.1.7). Catalysed by diaminopimelate epimerase: dapF (KZ686_04635).
9. meso-2,6-Diaminoheptanedioate => L-Lysine. meso-2,6-Diaminoheptanedioate <=> L-Lysine + CO2 (R00451, EC 4.1.1.20). Catalysed by diaminopimelate decarboxylase: lysA (KZ686_02200).

[Reaction sequence 3]
1. 5-Phospho-alpha-D-ribose 1-diphosphate => 1-(5-Phospho-D-ribosyl)-ATP. 1-(5-Phospho-D-ribosyl)-ATP + Diphosphate <=> ATP + 5-Phospho-alpha-D-ribose 1-diphosphate (R01071, EC 2.4.2.17). Catalysed by ATP phosphoribosyltransferase: hisG (KZ686_02080); ATP phosphoribosyltransferase regulatory subunit: KZ686_13130.
2. 1-(5-Phospho-D-ribosyl)-ATP => Phosphoribosyl-AMP. 1-(5-Phospho-D-ribosyl)-ATP + H2O <=> Phosphoribosyl-AMP + Diphosphate (R04035, EC 3.6.1.31). Catalysed by phosphoribosyl-ATP pyrophosphohydrolase: KZ686_02040.
3. Phosphoribosyl-AMP => 5-(5-Phospho-D-ribosylaminoformimino)-1-(5-phosphoribosyl)-imidazole-4-carboxamide. Phosphoribosyl-AMP + H2O <=> 5-(5-Phospho-D-ribosylaminoformimino)-1-(5-phosphoribosyl)-imidazole-4-carboxamide (R04037, EC 3.5.4.19). Catalysed by phosphoribosyl-AMP cyclohydrolase: hisI (KZ686_02045).
4. 5-(5-Phospho-D-ribosylaminoformimino)-1-(5-phosphoribosyl)-imidazole-4-carboxamide <=> N-(5'-Phospho-D-1'-ribulosylformimino)-5-amino-1-(5''-phospho-D-ribosyl)-4-imidazolecarboxamide (R04640, EC 5.3.1.16). Catalysed by phosphoribosylformimino-5-aminoimidazole carboxamide ribotide isomerase: hisA (KZ686_02055).
5. N-(5'-Phospho-D-1'-ribulosylformimino)-5-amino-1-(5''-phospho-D-ribosyl)-4-imidazolecarboxamide => D-erythro-1-(Imidazol-4-yl)glycerol 3-phosphate. N-(5'-Phospho-D-1'-ribulosylformimino)-5-amino-1-(5''-phospho-D-ribosyl)-4-imidazolecarboxamide + L-Glutamine <=> D-erythro-1-(Imidazol-4-yl)glycerol 3-phosphate + 1-(5'-Phosphoribosyl)-5-amino-4-imidazolecarboxamide + L-Glutamate (R04558, EC 4.3.2.10). Catalysed by imidazole glycerol-phosphate synthase subunit HisF: hisF (KZ686_02050); imidazole glycerol-phosphate synthase subunit HisH: hisH (KZ686_02060).
6. D-erythro-1-(Imidazol-4-yl)glycerol 3-phosphate => 3-(Imidazol-4-yl)-2-oxopropyl phosphate. D-erythro-1-(Imidazol-4-yl)glycerol 3-phosphate <=> 3-(Imidazol-4-yl)-2-oxopropyl phosphate + H2O (R03457, EC 4.2.1.19). Catalysed by imidazoleglycerol-phosphate dehydratase: hisB (KZ686_02065).
7. 3-(Imidazol-4-yl)-2-oxopropyl phosphate => L-Histidinol phosphate. L-Histidinol phosphate + 2-Oxoglutarate <=> 3-(Imidazol-4-yl)-2-oxopropyl phosphate + L-Glutamate (R03243, EC 2.6.1.9). Catalysed by histidinol-phosphate aminotransferase: hisC (KZ686_02070), hisC (KZ686_07755).
8. L-Histidinol phosphate => L-Histidinol. L-Histidinol phosphate + H2O <=> L-Histidinol + Orthophosphate (R03013, EC 3.1.3.15). Catalysed by histidinol-phosphatase: hisN (KZ686_20640).
9. L-Histidinol => L-Histidinal. L-Histidinol + NAD+ <=> L-Histidinal + NADH + H+ (R03012, EC 1.1.1.23). Catalysed by histidinol dehydrogenase: hisD (KZ686_02075).
10. L-Histidinal => L-Histidine. L-Histidinal + H2O + NAD+ <=> L-Histidine + NADH + H+ (R01163, EC 1.1.1.23). Catalysed by histidinol dehydrogenase: hisD.

[Reaction sequence 4]
1. Chorismate => Anthranilate. Chorismate + Ammonia <=> Anthranilate + Pyruvate + H2O (R00985, EC 4.1.3.27). Catalysed by anthranilate synthase component I: trpE (KZ686_01565); anthranilate synthase component II: KZ686_01590. Alternatively: Chorismate + L-Glutamine <=> Anthranilate + Pyruvate + L-Glutamate (R00986, EC 4.1.3.27). Catalysed by anthranilate synthase component I: trpE; anthranilate synthase component II: KZ686_01590.
2. Anthranilate => N-(5-Phospho-D-ribosyl)anthranilate. N-(5-Phospho-D-ribosyl)anthranilate + Diphosphate <=> Anthranilate + 5-Phospho-alpha-D-ribose 1-diphosphate (R01073, EC 2.4.2.18). Catalysed by anthranilate phosphoribosyltransferase: trpD (KZ686_01595).
3. N-(5-Phospho-D-ribosyl)anthranilate <=> 1-(2-Carboxyphenylamino)-1-deoxy-D-ribulose 5-phosphate (R03509, EC 5.3.1.24). Catalysed by phosphoribosylanthranilate isomerase: KZ686_14210.
4. 1-(2-Carboxyphenylamino)-1-deoxy-D-ribulose 5-phosphate => Indoleglycerol phosphate. 1-(2-Carboxyphenylamino)-1-deoxy-D-ribulose 5-phosphate <=> Indoleglycerol phosphate + CO2 + H2O (R03508, EC 4.1.1.48). Catalysed by indole-3-glycerol phosphate synthase: trpC (KZ686_01600).
5. Indoleglycerol phosphate => L-Tryptophan. L-Serine + Indoleglycerol phosphate <=> L-Tryptophan + D-Glyceraldehyde 3-phosphate + H2O (R02722, EC 4.2.1.20). Catalysed by tryptophan synthase alpha chain: trpA (KZ686_14195); tryptophan synthase beta chain: trpB (KZ686_14205).

[Reaction sequence 5]
1. L-Glutamate => N-Acetyl-L-glutamate. Acetyl-CoA + L-Glutamate <=> CoA + N-Acetyl-L-glutamate (R00259, EC 2.3.1.1). Catalysed by glutamate N-acetyltransferase / amino-acid N-acetyltransferase: argJ (KZ686_01315); amino-acid N-acetyltransferase: argA (KZ686_13065).
2. N-Acetyl-L-glutamate => N-Acetyl-L-glutamate 5-phosphate. ATP + N-Acetyl-L-glutamate <=> ADP + N-Acetyl-L-glutamate 5-phosphate (R02649, EC 2.7.2.8). Catalysed by acetylglutamate kinase: argB (KZ686_04575).
3. N-Acetyl-L-glutamate 5-phosphate => N-Acetyl-L-glutamate 5-semialdehyde. N-Acetyl-L-glutamate 5-semialdehyde + Orthophosphate + NADP+ <=> N-Acetyl-L-glutamate 5-phosphate + NADPH + H+ (R03443, EC 1.2.1.38). Catalysed by N-acetyl-gamma-glutamyl-phosphate reductase: argC (KZ686_04615), argC (KZ686_17775).
4. N-Acetyl-L-glutamate 5-semialdehyde => N-Acetylornithine. N-Acetylornithine + 2-Oxoglutarate <=> N-Acetyl-L-glutamate 5-semialdehyde + L-Glutamate (R02283, EC 2.6.1.11). Catalysed by acetylornithine/N-succinyldiaminopimelate aminotransferase: KZ686_00375.
5. N-Acetylornithine => L-Ornithine. N-Acetylornithine + H2O <=> Acetate + L-Ornithine (R00669, EC 3.5.1.16). Catalysed by acetylornithine deacetylase: argE (KZ686_10450), KZ686_18505. Alternatively: N-Acetylornithine + L-Glutamate <=> L-Ornithine + N-Acetyl-L-glutamate (R02282, EC 2.3.1.35). Catalysed by glutamate N-acetyltransferase / amino-acid N-acetyltransferase: argJ.

[Reaction sequence 6]
1. Glycerone phosphate <=> D-Glyceraldehyde 3-phosphate. D-Glyceraldehyde 3-phosphate <=> Glycerone phosphate (R01015, EC 5.3.1.1). Catalysed by triosephosphate isomerase (TIM): tpiA (KZ686_08595).
2. D-Glyceraldehyde 3-phosphate <=> 3-Phospho-D-glyceroyl phosphate. D-Glyceraldehyde 3-phosphate + Orthophosphate + NAD+ <=> 3-Phospho-D-glyceroyl phosphate + NADH + H+ (R01061, EC 1.2.1.12). Catalysed by glyceraldehyde 3-phosphate dehydrogenase (phosphorylating): gap (KZ686_00945).
3. 3-Phospho-D-glyceroyl phosphate <=> 3-Phospho-D-glycerate. ATP + 3-Phospho-D-glycerate <=> ADP + 3-Phospho-D-glyceroyl phosphate (R01512, EC 2.7.2.3). Catalysed by phosphoglycerate kinase: KZ686_15320.
4. 3-Phospho-D-glycerate <=> 2-Phospho-D-glycerate. 2-Phospho-D-glycerate <=> 3-Phospho-D-glycerate (R01518, EC 5.4.2.11). Catalysed by 2,3-bisphosphoglycerate-dependent phosphoglycerate mutase: gpmA (KZ686_05465); 2,3-bisphosphoglycerate-dependent phosphoglycerate mutase: KZ686_06275.
5. 2-Phospho-D-glycerate <=> Phosphoenolpyruvate. 2-Phospho-D-glycerate <=> Phosphoenolpyruvate + H2O (R00658, EC 4.2.1.11). Catalysed by enolase 1/2/3: eno (KZ686_09210).
6. Phosphoenolpyruvate => Pyruvate. ATP + Pyruvate <=> ADP + Phosphoenolpyruvate (R00200, EC 2.7.1.40). Catalysed by pyruvate kinase: pyk (KZ686_02940), pyk (KZ686_15315).

[Reaction sequence 7]
1. L-Aspartate => 4-Phospho-L-aspartate. Reaction R00480 (KZ686_09370), as in step 1 of reaction sequence 2.
2. 4-Phospho-L-aspartate => L-Aspartate 4-semialdehyde. Reaction R02291 (asd), as in step 2 of reaction sequence 2.
3. L-Aspartate 4-semialdehyde => L-Homoserine. L-Homoserine + NAD+ <=> L-Aspartate 4-semialdehyde + NADH + H+ (R01773, EC 1.1.1.3). Catalysed by homoserine dehydrogenase: KZ686_12680. Alternatively: L-Homoserine + NADP+ <=> L-Aspartate 4-semialdehyde + NADPH + H+ (R01775, EC 1.1.1.3). Catalysed by homoserine dehydrogenase: KZ686_12680.
4. L-Homoserine => O-Phospho-L-homoserine. ATP + L-Homoserine <=> ADP + O-Phospho-L-homoserine (R01771, EC 2.7.1.39). Catalysed by homoserine kinase type II: KZ686_14645.
5. O-Phospho-L-homoserine => L-Threonine. O-Phospho-L-homoserine + H2O <=> L-Threonine + Orthophosphate (R01466, EC 4.2.3.1). Catalysed by threonine synthase: thrC (KZ686_12675), KZ686_17650.

[Reaction sequence 8]
1. D-Fructose 6-phosphate + D-Glyceraldehyde 3-phosphate <=> D-Erythrose 4-phosphate + D-Xylulose 5-phosphate (R01067, EC 2.2.1.1). Catalysed by transketolase: tkt (KZ686_00950).
2. D-Erythrose 4-phosphate + D-Fructose 6-phosphate <=> Sedoheptulose 7-phosphate + D-Glyceraldehyde 3-phosphate. Sedoheptulose 7-phosphate + D-Glyceraldehyde 3-phosphate <=> D-Erythrose 4-phosphate + D-Fructose 6-phosphate (R08575, EC 2.2.1.2). Catalysed by transaldolase: tal (KZ686_13080).
3. Sedoheptulose 7-phosphate + D-Glyceraldehyde 3-phosphate <=> D-Ribose 5-phosphate + D-Xylulose 5-phosphate (R01641, EC 2.2.1.1). Catalysed by transketolase: tkt.
4. D-Xylulose 5-phosphate <=> D-Ribulose 5-phosphate. D-Ribulose 5-phosphate <=> D-Xylulose 5-phosphate (R01529, EC 5.1.3.1). Catalysed by ribulose-phosphate 3-epimerase: rpe (KZ686_01555).
5. D-Ribulose 5-phosphate <=> D-Ribose 5-phosphate. D-Ribose 5-phosphate <=> D-Ribulose 5-phosphate (R01056, EC 5.3.1.6). Catalysed by ribose 5-phosphate isomerase A: rpiA (KZ686_13075).

[Reaction sequence 9]
1. Oxaloacetate + Acetyl-CoA => Citrate. Citrate + CoA <=> Acetyl-CoA + H2O + Oxaloacetate (R00351, EC 2.3.3.1, 2.3.3.5). Catalysed by citrate synthase: gltA (KZ686_14250), KZ686_15965, KZ686_17105; 2-methylcitrate synthase: prpC (KZ686_11920).
2. Citrate => Isocitrate. Citrate <=> cis-Aconitate + H2O (R01325, EC 4.2.1.3). Catalysed by aconitate hydratase: acnA (KZ686_14310); aconitate hydratase 2 / 2-methylisocitrate dehydratase: acnB (KZ686_21025). Then: Isocitrate <=> cis-Aconitate + H2O (R01900, EC 4.2.1.3). Catalysed by aconitate hydratase: acnA; aconitate hydratase 2 / 2-methylisocitrate dehydratase: acnB. Alternatively: Citrate <=> Isocitrate (R01324, EC 4.2.1.3). Catalysed by aconitate hydratase: acnA; aconitate hydratase 2 / 2-methylisocitrate dehydratase: acnB.
3. Isocitrate => 2-Oxoglutarate. Isocitrate + NADP+ <=> Oxalosuccinate + NADPH + H+ (R01899, EC 1.1.1.42). Catalysed by isocitrate dehydrogenase: icd (KZ686_00530). Then: Oxalosuccinate <=> 2-Oxoglutarate + CO2 (R00268, EC 1.1.1.42). Catalysed by isocitrate dehydrogenase: icd. Alternatively: Isocitrate + NADP+ <=> 2-Oxoglutarate + CO2 + NADPH + H+ (R00267, EC 1.1.1.42). Catalysed by isocitrate dehydrogenase: icd. Alternatively: Isocitrate + NAD+ <=> 2-Oxoglutarate + CO2 + NADH + H+ (R00709, EC 1.1.1.41). Catalysed by isocitrate dehydrogenase (NAD+): KZ686_17120.

[Reaction sequence 10]
1. 3-Phospho-D-glycerate <=> 3-Phosphonooxypyruvate. 3-Phospho-D-glycerate + NAD+ <=> 3-Phosphonooxypyruvate + NADH + H+ (R01513, EC 1.1.1.95). Catalysed by D-3-phosphoglycerate dehydrogenase / 2-oxoglutarate reductase: KZ686_03550, KZ686_11725, serA (KZ686_17235).
2. 3-Phosphonooxypyruvate <=> O-Phospho-L-serine. O-Phospho-L-serine + 2-Oxoglutarate <=> 3-Phosphonooxypyruvate + L-Glutamate (R04173, EC 2.6.1.52). Catalysed by phosphoserine aminotransferase: serC (KZ686_07745).
3. O-Phospho-L-serine => L-Serine. O-Phospho-L-serine + H2O <=> L-Serine + Orthophosphate (R00582, EC 3.1.3.3). Catalysed by phosphoserine phosphatase: serB (KZ686_10440).

[Reaction sequence 11]
1. Chorismate <=> Prephenate (R01715, EC 5.4.99.5). Catalysed by chorismate mutase / prephenate dehydratase: pheA (KZ686_07750).
2. Prephenate => Phenylpyruvate. Prephenate <=> Phenylpyruvate + H2O + CO2 (R01373, EC 4.2.1.51, 4.2.1.91). Catalysed by cyclohexadienyl dehydratase: KZ686_11435; chorismate mutase / prephenate dehydratase: pheA.
3. Phenylpyruvate => L-Phenylalanine. L-Phenylalanine + 2-Oxoglutarate <=> Phenylpyruvate + L-Glutamate (R00694, EC 2.6.1.57, 2.6.1.9). Catalysed by histidinol-phosphate aminotransferase: hisC; aromatic-amino-acid transaminase: KZ686_09050, KZ686_16135.

[Reaction sequence 12]
1. Chorismate => Prephenate. Reaction R01715 (pheA), as in step 1 of reaction sequence 11.
2. Prephenate => 3-(4-Hydroxyphenyl)pyruvate. Prephenate + NAD+ <=> 3-(4-Hydroxyphenyl)pyruvate + CO2 + NADH + H+ (R01728, EC 1.3.1.12). Catalysed by prephenate dehydrogenase: KZ686_07760.
3. 3-(4-Hydroxyphenyl)pyruvate => L-Tyrosine. L-Tyrosine + 2-Oxoglutarate <=> 3-(4-Hydroxyphenyl)pyruvate + L-Glutamate (R00734, EC 2.6.1.57, 2.6.1.9). Catalysed by histidinol-phosphate aminotransferase: hisC; aromatic-amino-acid transaminase: KZ686_09050, KZ686_16135.

[Reaction sequence 13]
1. L-Glutamate => L-Glutamyl 5-phosphate. ATP + L-Glutamate <=> ADP + L-Glutamyl 5-phosphate (R00239, EC 2.7.2.11). Catalysed by glutamate 5-kinase: proB (KZ686_01245).
2. L-Glutamyl 5-phosphate => L-Glutamate 5-semialdehyde. L-Glutamate 5-semialdehyde + Orthophosphate + NADP+ <=> L-Glutamyl 5-phosphate + NADPH + H+ (R03313, EC 1.2.1.41). Catalysed by glutamate-5-semialdehyde dehydrogenase: KZ686_00905.
3. L-Glutamate 5-semialdehyde => (S)-1-Pyrroline-5-carboxylate. L-Glutamate 5-semialdehyde <=> (S)-1-Pyrroline-5-carboxylate + H2O (R03314). Non-enzymatic.
4. (S)-1-Pyrroline-5-carboxylate => L-Proline. L-Proline + NADP+ <=> (S)-1-Pyrroline-5-carboxylate + NADPH + H+ (R01251, EC 1.5.1.2). Catalysed by pyrroline-5-carboxylate reductase: proC (KZ686_00750).

[Reaction sequence 14]
1. Carbamoyl phosphate + L-Ornithine => L-Citrulline. Carbamoyl phosphate + L-Ornithine <=> Orthophosphate + L-Citrulline (R01398, EC 2.1.3.3). Catalysed by ornithine carbamoyltransferase: argF (KZ686_00570).
2. L-Citrulline + L-Aspartate => N-(L-Arginino)succinate. ATP + L-Citrulline + L-Aspartate <=> AMP + Diphosphate + N-(L-Arginino)succinate (R01954, EC 6.3.4.5). Catalysed by argininosuccinate synthase: KZ686_00565.
3. N-(L-Arginino)succinate => L-Arginine + Fumarate. N-(L-Arginino)succinate <=> Fumarate + L-Arginine (R01086, EC 4.3.2.1). Catalysed by argininosuccinate lyase: argH (KZ686_06615), argH (KZ686_18665), KZ686_21450.

[Reaction sequence 15 (genes listed for only part of it)]
1. L-Aspartate => 4-Phospho-L-aspartate. Reaction R00480 (KZ686_09370), as in step 1 of reaction sequence 2.
2. 4-Phospho-L-aspartate => L-Aspartate 4-semialdehyde. Reaction R02291 (asd), as in step 2 of reaction sequence 2.
3. L-Aspartate 4-semialdehyde => L-Homoserine. Reaction R01773 (KZ686_12680), as in step 3 of reaction sequence 7. Alternatively: Reaction R01775 (KZ686_12680), as in step 3 of reaction sequence 7.
4. L-Homoserine => O-Succinyl-L-homoserine. Succinyl-CoA + L-Homoserine <=> CoA + O-Succinyl-L-homoserine (R01777, EC 2.3.1.46). Catalysed by homoserine O-acetyltransferase/O-succinyltransferase: KZ686_04590.
5. O-Succinyl-L-homoserine => L-Cystathionine. Reaction R03260. No gene is listed for this step.
6. From the product of step 3: L-Homoserine => O-Phospho-L-homoserine. Reaction R01771 (KZ686_14645), as in step 4 of reaction sequence 7.
7. O-Phospho-L-homoserine => L-Cystathionine. Reaction R13363. No gene is listed for this step.
8. L-Cystathionine => L-Homocysteine. L-Cystathionine + H2O <=> L-Homocysteine + Ammonia + Pyruvate (R01286, EC 4.4.1.13). Catalysed by cysteine-S-conjugate beta-lyase: KZ686_10410, metC (KZ686_11135).
9. L-Homocysteine => L-Methionine. 5-Methyltetrahydrofolate + L-Homocysteine <=> Tetrahydrofolate + L-Methionine (R00946, EC 2.1.1.13). Catalysed by 5-methyltetrahydrofolate--homocysteine methyltransferase: KZ686_04225, metH (KZ686_04230). Alternatively: 5-Methyltetrahydropteroyltri-L-glutamate + L-Homocysteine <=> Tetrahydropteroyltri-L-glutamate + L-Methionine (R04405, EC 2.1.1.14). Catalysed by 5-methyltetrahydropteroyltriglutamate--homocysteine methyltransferase: metE (KZ686_22740).

[Reaction sequence 16 (genes listed for only part of it)]
1. Phosphoenolpyruvate + D-Erythrose 4-phosphate => 2-Dehydro-3-deoxy-D-arabino-heptonate 7-phosphate. Phosphoenolpyruvate + D-Erythrose 4-phosphate + H2O <=> 2-Dehydro-3-deoxy-D-arabino-heptonate 7-phosphate + Orthophosphate (R01826, EC 2.5.1.54). Catalysed by 3-deoxy-7-phosphoheptulonate synthase: aroG (KZ686_08930).
2. 2-Dehydro-3-deoxy-D-arabino-heptonate 7-phosphate => 3-Dehydroquinate. 2-Dehydro-3-deoxy-D-arabino-heptonate 7-phosphate <=> 3-Dehydroquinate + Orthophosphate (R03083, EC 4.2.3.4). Catalysed by 3-dehydroquinate synthase: aroB (KZ686_02165).
3. 3-Dehydroquinate => 3-Dehydroshikimate. 3-Dehydroquinate <=> 3-Dehydroshikimate + H2O (R03084, EC 4.2.1.10). Catalysed by 3-dehydroquinate dehydratase II: aroQ (KZ686_01075).
4. 3-Dehydroshikimate => Shikimate. Reaction R02413. No gene is listed for this step.
5. Shikimate => Shikimate 3-phosphate. ATP + Shikimate <=> ADP + Shikimate 3-phosphate (R02412, EC 2.7.1.71). Catalysed by shikimate kinase: KZ686_02170.
6. Shikimate 3-phosphate => 5-O-(1-Carboxyvinyl)-3-phosphoshikimate. Phosphoenolpyruvate + Shikimate 3-phosphate <=> Orthophosphate + 5-O-(1-Carboxyvinyl)-3-phosphoshikimate (R03460, EC 2.5.1.19). Catalysed by 3-phosphoshikimate 1-carboxyvinyltransferase: aroA (KZ686_07765).
7. 5-O-(1-Carboxyvinyl)-3-phosphoshikimate => Chorismate. 5-O-(1-Carboxyvinyl)-3-phosphoshikimate <=> Chorismate + Orthophosphate (R01714, EC 4.2.3.5). Catalysed by chorismate synthase: aroC (KZ686_09460).

[Reaction sequence 17 (genes listed for only part of it)]
1. Pyruvate => (R)-2-Methylmalate. Reaction R07399. No gene is listed for this step.
2. (R)-2-Methylmalate => 2-Methylmaleate. (R)-2-Methylmalate <=> 2-Methylmaleate + H2O (R03896, EC 4.2.1.35). Catalysed by 3-isopropylmalate/(R)-2-methylmalate dehydratase large subunit: leuC (KZ686_14240), leuC (KZ686_18680), KZ686_20300; 3-isopropylmalate/(R)-2-methylmalate dehydratase small subunit: leuD (KZ686_14235), leuD (KZ686_18675), KZ686_20295.
3. 2-Methylmaleate => D-erythro-3-Methylmalate. 2-Methylmaleate + H2O <=> D-erythro-3-Methylmalate (R03898, EC 4.2.1.35). Catalysed by 3-isopropylmalate/(R)-2-methylmalate dehydratase large subunit: leuC, KZ686_20300; 3-isopropylmalate/(R)-2-methylmalate dehydratase small subunit: leuD, KZ686_20295.
4. D-erythro-3-Methylmalate => 2-Oxobutanoate. 2-Oxobutanoate + CO2 + NADH + H+ <=> D-erythro-3-Methylmalate + NAD+ (R00994, EC 1.1.1.85). Catalysed by 3-isopropylmalate dehydrogenase: leuB (KZ686_14230).

[Further reactions]
- N-Acetyl-L-citrulline => L-Citrulline. N-Acetyl-L-citrulline + H2O <=> Acetate + L-Citrulline (R09107, EC 3.5.1.16). Catalysed by acetylornithine deacetylase: argE, KZ686_18505.
- L-Threonine => 2-Oxobutanoate. L-Threonine <=> 2-Oxobutanoate + Ammonia (R00996, EC 4.3.1.19). Catalysed by threonine dehydratase: ilvA (KZ686_05945).
- L-Methionine => S-Adenosyl-L-methionine. Orthophosphate + Diphosphate + S-Adenosyl-L-methionine <=> ATP + L-Methionine + H2O (R00177, EC 2.5.1.6). Catalysed by S-adenosylmethionine synthetase: metK (KZ686_04660).
- S-Adenosyl-L-homocysteine => S-Ribosyl-L-homocysteine. S-Adenosyl-L-homocysteine + H2O <=> S-Ribosyl-L-homocysteine + Adenine (R00194, EC 3.2.2.9). Catalysed by adenosylhomocysteine nucleosidase: KZ686_01765.
- L-Arginine => L-Ornithine + Urea. L-Arginine + H2O <=> L-Ornithine + Urea (R00551, EC 3.5.3.1). Catalysed by arginase: rocF (KZ686_06320).
- D-Fructose 1,6-bisphosphate <=> D-Glyceraldehyde 3-phosphate. D-Fructose 1,6-bisphosphate <=> Glycerone phosphate + D-Glyceraldehyde 3-phosphate (R01068, EC 4.1.2.13). Catalysed by fructose-bisphosphate aldolase, class II: fba (KZ686_15310).
- Prephenate => L-Arogenate. Oxaloacetate + L-Arogenate <=> L-Aspartate + Prephenate (R01731, EC 2.6.1.57). Catalysed by aromatic-amino-acid transaminase: KZ686_09050, KZ686_16135.
- L-Arogenate => L-Phenylalanine. L-Arogenate <=> L-Phenylalanine + H2O + CO2 (R00691, EC 4.2.1.51, 4.2.1.91). Catalysed by cyclohexadienyl dehydratase: KZ686_11435; chorismate mutase / prephenate dehydratase: pheA.
- L-Serine => O-Acetyl-L-serine. L-Serine + Acetyl-CoA <=> O-Acetyl-L-serine + CoA (R00586, EC 2.3.1.30). Catalysed by serine O-acetyltransferase: cysE (KZ686_09325).
- D-Ribose 5-phosphate => 5-Phospho-alpha-D-ribose 1-diphosphate. ATP + D-Ribose 5-phosphate <=> AMP + 5-Phospho-alpha-D-ribose 1-diphosphate (R01049, EC 2.7.6.1). Catalysed by ribose-phosphate pyrophosphokinase: KZ686_05685.
- 3-Methyl-2-oxobutanoic acid => alpha-Isopropylmalate. alpha-Isopropylmalate + CoA <=> Acetyl-CoA + 3-Methyl-2-oxobutanoic acid + H2O (R01213, EC 2.3.3.13). Catalysed by 2-isopropylmalate synthase: KZ686_08560, leuA (KZ686_20380).
- alpha-Isopropylmalate => (2R,3S)-3-Isopropylmalate. (2R,3S)-3-Isopropylmalate <=> alpha-Isopropylmalate (R10170, EC 4.2.1.33). Catalysed by 3-isopropylmalate/(R)-2-methylmalate dehydratase large subunit: leuC, KZ686_20300; 3-isopropylmalate/(R)-2-methylmalate dehydratase small subunit: leuD, KZ686_20295.
- (2R,3S)-3-Isopropylmalate => 4-Methyl-2-oxopentanoate. (2R,3S)-3-Isopropylmalate + NAD+ <=> 4-Methyl-2-oxopentanoate + CO2 + NADH + H+ (R10052, EC 1.1.1.85). Catalysed by 3-isopropylmalate dehydrogenase: leuB.
- L-Aspartate => L-Asparagine. ATP + L-Aspartate + L-Glutamine + H2O <=> AMP + Diphosphate + L-Asparagine + L-Glutamate (R00578, EC 6.3.5.4). Catalysed by asparagine synthase (glutamine-hydrolysing): KZ686_19735.
- L-Glutamine => L-Glutamate. 2 L-Glutamate + NADP+ <=> L-Glutamine + 2-Oxoglutarate + NADPH + H+ (R00114, EC 1.4.1.13). Catalysed by glutamate synthase (NADPH) large chain: KZ686_02150; glutamate synthase (NADPH) small chain: KZ686_02145.
- L-Threonine <=> Glycine. L-Threonine <=> Glycine + Acetaldehyde (R00751, EC 4.1.2.48). Catalysed by threonine aldolase: KZ686_14685.
- Glycine <=> L-Serine. 5,10-Methylenetetrahydrofolate + Glycine + H2O <=> Tetrahydrofolate + L-Serine (R00945, EC 2.1.2.1). Catalysed by glycine hydroxymethyltransferase: KZ686_07100.
- L-Serine => Pyruvate. L-Serine <=> Pyruvate + Ammonia (R00220, EC 4.3.1.17, 4.3.1.19). Catalysed by L-serine dehydratase: KZ686_03085; threonine dehydratase: ilvA.
- L-Ornithine => L-Proline. L-Ornithine <=> L-Proline + Ammonia (R00671, EC 4.3.1.12). Catalysed by ornithine cyclodeaminase: KZ686_14975.
- 2-Oxoglutarate <=> L-Glutamate. L-Alanine + 2-Oxoglutarate <=> Pyruvate + L-Glutamate (R00258, EC 2.6.1.2). Catalysed by alanine-synthesizing transaminase: KZ686_12685.
- (S)-1-Pyrroline-5-carboxylate => L-Proline. L-Proline + NAD+ <=> (S)-1-Pyrroline-5-carboxylate + NADH + H+ (R01248, EC 1.5.1.2). Catalysed by pyrroline-5-carboxylate reductase: proC.
- L-Phenylalanine => L-Tyrosine. Tetrahydrobiopterin + L-Phenylalanine + Oxygen <=> Dihydrobiopterin + L-Tyrosine + H2O (R01795, EC 1.14.16.1). Catalysed by phenylalanine-4-hydroxylase: phhA (KZ686_03345).
- O-Acetyl-L-serine => S-Sulfo-L-cysteine. O-Acetyl-L-serine + Thiosulfate <=> S-Sulfo-L-cysteine + Acetate (R03132, EC 2.5.1.144). Catalysed by S-sulfo-L-cysteine synthase (O-acetyl-L-serine-dependent): cysM (KZ686_07825).
- L-Histidinol => L-Histidine. L-Histidinol + 2 NAD+ + H2O <=> L-Histidine + 2 NADH + 2 H+ (R01158, EC 1.1.1.23). Catalysed by histidinol dehydrogenase: hisD.
- L-Leucine <=> 4-Methyl-2-oxopentanoate. L-Leucine + 2-Oxoglutarate <=> 4-Methyl-2-oxopentanoate + L-Glutamate (R01090, EC 2.6.1.42). Catalysed by branched-chain amino acid aminotransferase: KZ686_15355.

Name of this pathway: Biosynthesis of amino acids - Cupriavidus cauae
KEGG pathway ccax01230
Class: Pathway map

This map presents a modular architecture of the biosynthesis pathways of twenty amino acids, which may be viewed as consisting of the core part and its extensions. The core part is the KEGG module for conversion of three-carbon compounds from glyceraldehyde-3P to pyruvate, together with the pathways around serine and glycine. This KEGG module is the most conserved one in the KEGG MODULE database and is found in almost all the completely sequenced genomes. The extensions are the pathways containing the reaction modules RM001, RM033, RM032, and RM002 for biosynthesis of branched-chain amino acids (left) and basic amino acids (bottom), and the pathways for biosynthesis of histidine and aromatic amino acids (top right). It is interesting to note that the so-called essential amino acids that cannot be synthesized in human and other organisms generally appear in these extensions. Furthermore, the bottom extension of basic amino acids appears to be most divergent containing multiple pathways for lysine biosynthesis and multiple gene sets for arginine biosynthesis.

[Modules complete in this genome]
- Valine/isoleucine biosynthesis, pyruvate => valine / 2-oxobutanoate => isoleucine (M00019)
- Serine biosynthesis, glycerate-3P => serine (M00020)
- Tryptophan biosynthesis, chorismate => tryptophan (M00023)
- Phenylalanine biosynthesis, chorismate => phenylpyruvate => phenylalanine (M00024)
- Tyrosine biosynthesis, chorismate => HPP => tyrosine (M00025)
- Histidine biosynthesis, PRPP => histidine (M00026)
- Ornithine biosynthesis, glutamate => ornithine (M00028)
- Citrate cycle, first carbon oxidation, oxaloacetate => 2-oxoglutarate (M00010)
- Glycolysis, core module involving three-carbon compounds (M00002)
- PRPP biosynthesis, ribose-5P => PRPP (M00005)
- Pentose phosphate pathway, non-oxidative phase, fructose-6P => ribose-5P (M00007)
- Proline biosynthesis, glutamate => proline (M00015)
- Lysine biosynthesis, succinyl-DAP pathway, aspartate => lysine (M00016)
- Threonine biosynthesis, aspartate => homoserine => threonine (M00018)
- Isoleucine biosynthesis, threonine => 2-oxobutanoate => isoleucine (M00570)
- Leucine biosynthesis, 2-oxoisovalerate => 2-oxoisocaproate (M00432)
- Arginine biosynthesis, ornithine => arginine (M00844)
